Path2Models BMID000000142296: genome-scale metabolic model of Streptococcus suis SS12
Generated automatically from KEGG and MetaCyc with the SuBliMinaL Toolbox for the Path2Models project (PMID 24180668). The file also holds 728 placeholder transport steps without genes, one for each metabolite, which are not listed.

The model has 716 reactions, 1399 metabolites and 392 genes. Metabolites by compartment: intracellular 684, extracellular 682, biomass 33.
The model assigns no subsystems; reactions are grouped by the KEGG pathway of their KEGG reaction, so a group may be only a fragment of its pathway. Arrows are two-way because the pipeline did not curate directions.

Subsystems (reactions, genes):
- Purine metabolism: 80, 52
- Pyrimidine metabolism: 69, 46
- Fatty acid biosynthesis: 42, 11
- Glycolysis / Gluconeogenesis: 41, 33
- Amino sugar and nucleotide sugar metabolism: 35, 36
- Galactose metabolism: 29, 24
- Cysteine and methionine metabolism: 27, 18
- Pyruvate metabolism: 26, 24
- Valine, leucine and isoleucine biosynthesis: 24, 11
- Aminoacyl-tRNA biosynthesis: 24, 25
- Starch and sucrose metabolism: 23, 23
- Alanine, aspartate and glutamate metabolism: 23, 16
- One carbon pool by folate: 23, 12
- Arginine and proline metabolism: 23, 14
- Phenylalanine, tyrosine and tryptophan biosynthesis: 21, 12
- Citrate cycle (TCA cycle): 20, 13
- Glycine, serine and threonine metabolism: 20, 20
- Pentose phosphate pathway: 19, 20
- Methane metabolism: 17, 23
- Carbon fixation pathways in prokaryotes: 17, 24
- Folate biosynthesis: 17, 7
- Carbon fixation in photosynthetic organisms: 15, 12
- Reactions with no subsystem: 15, 22
- Lysine biosynthesis: 15, 13
- Peptidoglycan biosynthesis: 15, 12
- Fructose and mannose metabolism: 14, 15
- Terpenoid backbone biosynthesis: 13, 11
- Glycerophospholipid metabolism: 13, 9
- Valine, leucine and isoleucine degradation: 12, 8
- Glycerolipid metabolism: 12, 13
- Pantothenate and CoA biosynthesis: 12, 11
- Nicotinate and nicotinamide metabolism: 11, 7
- Glyoxylate and dicarboxylate metabolism: 10, 9
- Pentose and glucuronate interconversions: 9, 8
- Selenocompound metabolism: 9, 7
- Thiamine metabolism: 9, 8
- Butanoate metabolism: 8, 13
- Cyanoamino acid metabolism: 8, 5
- Nitrogen metabolism: 8, 4
- Vitamin B6 metabolism: 8, 4
- Biotin metabolism: 8, 5
- Streptomycin biosynthesis: 7, 7
- Glutathione metabolism: 6, 6
- Propanoate metabolism: 6, 10
- D-Glutamine and D-glutamate metabolism: 6, 5
- Phenylalanine metabolism: 6, 3
- Ascorbate and aldarate metabolism: 5, 9
- Biosynthesis of unsaturated fatty acids: 5, 5
- C5-Branched dibasic acid metabolism: 5, 6
- Inositol phosphate metabolism: 4, 2
- Sulfur metabolism: 4, 4
- Tyrosine metabolism: 4, 3
- Taurine and hypotaurine metabolism: 4, 4
- Polyketide sugar unit biosynthesis: 4, 4
- Porphyrin and chlorophyll metabolism: 4, 3
- Fatty acid degradation: 3, 3
- Benzoate degradation: 3, 3
- Ubiquinone and other terpenoid-quinone biosynthesis: 3, 2
- Glucosinolate biosynthesis: 3, 2
- D-Alanine metabolism: 3, 4
- Riboflavin metabolism: 3, 1
- Glycosaminoglycan degradation: 3, 2
- Synthesis and degradation of ketone bodies: 2, 2
- Tryptophan metabolism: 2, 2
- Novobiocin biosynthesis: 2, 2
- Isoquinoline alkaloid biosynthesis: 2, 1
- Tropane, piperidine and pyridine alkaloid biosynthesis: 2, 1
- Styrene degradation: 2, 1
- Dioxin degradation: 2, 2
- Xylene degradation: 2, 2
- Phosphonate and phosphinate metabolism: 2, 2
- Arachidonic acid metabolism: 2, 1
- Chloroalkane and chloroalkene degradation: 2, 2
- Naphthalene degradation: 2, 2
- Aminobenzoate degradation: 2, 2
- Lipoic acid metabolism: 2, 1
- Glycosphingolipid biosynthesis - ganglio series: 2, 1
- Retinol metabolism: 2, 1
- Fatty acid elongation: 1, 1
- Lysine degradation: 1, 1
- Butirosin and neomycin biosynthesis: 1, 1
- Biosynthesis of vancomycin group antibiotics: 1, 1
- Tetracycline biosynthesis: 1, 4
- Aflatoxin biosynthesis: 1, 4
- Histidine metabolism: 1, 1
- Zeatin biosynthesis: 1, 1
- Phenylpropanoid biosynthesis: 1, 2
- Biosynthesis of ansamycins: 1, 3

Biomass reaction BIOMASS_REACTION: glycine + L-tyrosine zwitterion + L-aspartate(1-) + L-lysinium(1+) + L-threonine zwitterion + L-isoleucine zwitterion + L-leucine zwitterion + L-valine zwitterion + L-argininium(1+) + L-asparagine zwitterion + glutamate(1-) + L-glutamine zwitterion + L-proline + L-histidine zwitterion + L-alanine zwitterion + L-serine + L-cysteine zwitterion + L-methionine zwitterion + L-phenylalanine + L-tryptophan zwitterion + AMP + GMP(3-) + CMP + UMP(2-) + dAMP + dGMP(2-) + dCMP(2-) + dTMP + glycogen + ATP => ADP + phosphate + biomass